699034.5.PATRIC.KEGGprot.bhi (csbl/cdifficile_diet_interactions): Drug metabolism - cytochrome P450
Organism: an organism or community that the file does not name
3 reactions and 2 genes.
The model file names no subsystems; reactions are grouped by the subsystem or pathway that their identifiers have in BiGG, VMH, KEGG or MetaCyc, so a group may be only a fragment of its pathway.
The model names genes by KEGG entries, such as pfu:PF0075. These are probably homologs, not this organism's own genes.

- 2-Phenyl-1,3-propanediol monocarbamate + NAD <=> 3-Carbamoyl-2-phenylpropionaldehyde + NADH + H+ in the cytosol. 2-phenyl-1,3-propanediol monocarbamate:NAD+ oxidoreductase (EC 1.1.1.1), encoded by pfu:PF0075 or toc:Toce_0214.
- 4-Hydroxy-5-phenyltetrahydro-1,3-oxazin-2-one + NAD => 5-Phenyl-1,3-oxazinane-2,4-dione + NADH + H+ in the cytosol. 4-hydroxy-5-phenyltetrahydro-1,3-oxazin-2-one:NAD+ oxidoreductase (EC 1.1.1.1), encoded by pfu:PF0075 or toc:Toce_0214.
- Aldophosphamide + NADH + H+ <=> Alcophosphamide + NAD in the cytosol. alcophosphamide:NAD+ oxidoreductase (EC 1.1.1.1), encoded by pfu:PF0075 or toc:Toce_0214.